D-Glutamine and D-glutamate metabolism in an organism or community that the file does not name
Subsystem of unknown_taxon_SEED_model (freiburgermsu/CommScores), a genome-scale metabolic model of an organism or community that the file does not name. It holds 3 reactions and 6 genes.
The model file names no subsystems; reactions are grouped by the subsystem or pathway that their identifiers have in BiGG, VMH, KEGG or MetaCyc, so a group may be only a fragment of its pathway.

1. UDP-N-acetylmuramate:L-alanine ligase (ADP-forming) (rxn02286_c0), EC 6.3.2.8
   ATP + L-Alanine + UDP-MurNAc -> ADP + Phosphate + H+ + UDP-N-acetylmuramoyl-L-alanine  (cytosol)
   Genes: PP_S15_assembly.RAST.CDS.1851 or PP_S15_assembly.RAST.CDS.1851_mRNA

2. UDP-N-acetylmuramoyl-L-alanine:D-glutamate ligase(ADP-forming) (rxn02008_c0), EC 6.3.2.9
   ATP + D-Glutamate + UDP-N-acetylmuramoyl-L-alanine -> ADP + Phosphate + H+ + UDP-N-acetylmuramoyl-L-alanyl-D-glutamate  (cytosol)
   Genes: PP_S15_assembly.RAST.CDS.1848 or PP_S15_assembly.RAST.CDS.1848_mRNA

3. glutamate racemase (rxn00193_c0), EC 5.1.1.3
   L-Glutamate <-> D-Glutamate  (cytosol)
   Genes: PP_S15_assembly.RAST.CDS.4564 or PP_S15_assembly.RAST.CDS.4564_mRNA